Cofactor and Prosthetic Group Biosynthesis in an organism or community that the file does not name
Subsystem of 997 (emmaatlls/git_repository), a genome-scale metabolic model of an organism or community that the file does not name. It holds 11 reactions.
The model file names no subsystems; reactions are grouped by the subsystem or pathway that their identifiers have in BiGG, VMH, KEGG or MetaCyc, so a group may be only a fragment of its pathway.

reaction | equation | compartment | EC | gene rule | PMID
FMNAT: FMN adenylyltransferase | ATP + FMN C17H19N4O9P + H+ -> FAD + Diphosphate | cytosol | 2.7.7.2 | - | -
FMNRx: FMN reductase | FMN C17H19N4O9P + H+ + NADH -> Reduced FMN + NAD+ | cytosol | 1.5.1.-, 1.5.1.36, 1.5.1.39, 1.5.1.41, 1.5.1.42 | - | -
FPRA: R01195 | Reduced ferredoxin + H+ + NADP+ -> Oxidized ferredoxin + NADPH | cytosol | - | - | -
IPDDI: Isopentenyl-diphosphate D-isomerase | Isopentenyl diphosphate <-> Dimethylallyl diphosphate | cytosol | 5.3.3.2 | - | -
DMATT: Dimethylallyltranstransferase | Dimethylallyl diphosphate + Isopentenyl diphosphate -> Geranyl diphosphate + Diphosphate | cytosol | 2.5.1.1 | - | -
GRTT: Geranyltranstransferase | Geranyl diphosphate + Isopentenyl diphosphate -> Farnesyl diphosphate + Diphosphate | cytosol | 2.5.1.10 | - | -
OCTDPS: Octaprenyl pyrophosphate synthase | Farnesyl diphosphate + 5 Isopentenyl diphosphate -> All-trans-Octaprenyl diphosphate + 5 Diphosphate | cytosol | 2.5.1.90 | - | -
DHNAOT4: 1,4-dihydroxy-2-naphthoate octaprenyltransferase | 1,4-Dihydroxy-2-naphthoate + H+ + All-trans-Octaprenyl diphosphate -> 2-Demethylmenaquinol 8 + CO2 + Diphosphate | cytosol | 2.5.1.74 | - | -
NADK: NAD kinase | ATP + NAD+ -> ADP + H+ + NADP+ | cytosol | 2.7.1.23 | - | -
NPHS: Naphthoate synthase | O-Succinylbenzoyl-CoA -> CoA + 1,4-Dihydroxy-2-naphthoate | cytosol | 4.1.3.36 | - | -
PDBL_3 | Dihydroxyacetone phosphate + L-Glutamine + D-Ribulose 5-phosphate -> L-Glutamate + 3 H2O + H+ + Phosphate + Pyridoxal 5'-phosphate | cytosol | - | - | -